One subsystem of bin35.mdl (vicru93/Community-scale-metabolic-modelling-in-AD), a genome-scale metabolic model of an organism or community that the file does not name: 10 reactions and 18 genes.
The model file names no subsystems; reactions are grouped by the subsystem or pathway that their identifiers have in BiGG, VMH, KEGG or MetaCyc, so a group may be only a fragment of its pathway.

1. GDP-mannose 4,6-hydro-lyase (GDP-4-dehydro-6-deoxy-D-mannose-forming), EC 4.2.1.47
   GDP-mannose → H2O + GDP-4-dehydro-D-rhamnose  (cytosol)
   Genes: bin35.fa_assembly.RAST.CDS.1145 and bin35.fa_assembly.RAST.CDS.1145_mRNA
   Rhea 23821, 23823; KEGG R00888; MetaNetX MNXR100377

2. GDP-L-fucose:NADP+ 4-oxidoreductase (3,5-epimerizing), EC 1.1.1.271
   NADP + GDP-L-fucose ⇌ NADPH + H+ + GDP-4-dehydro-D-rhamnose  (cytosol)
   Genes: bin35.fa_assembly.RAST.CDS.1144_mRNA and bin35.fa_assembly.RAST.CDS.1143 and bin35.fa_assembly.RAST.CDS.1144 and bin35.fa_assembly.RAST.CDS.1143_mRNA
   Rhea 18888; KEGG R05692; MetaNetX MNXR138477

3. D-Fructose 1-phosphate D-glyceraldehyde-3-phosphate-lyase, EC 4.1.2.13
   D-fructose-1-phosphate ⇌ Glycerone-phosphate + D-Glyceraldehyde  (cytosol)
   Genes: bin35.fa_assembly.RAST.CDS.814 and bin35.fa_assembly.RAST.CDS.1944_mRNA and bin35.fa_assembly.RAST.CDS.814_mRNA and bin35.fa_assembly.RAST.CDS.1944
   Rhea 30854, 30852; KEGG R02568; MetaNetX MNXR140842, MNXR99460

4. L-Rhamnulose-1-phosphate lactaldehyde-lyase, EC 4.1.2.19
   L-Rhamnulose 1-phosphate ⇌ Glycerone-phosphate + L-Lactaldehyde  (cytosol)
   Genes: bin35.fa_assembly.RAST.CDS.119_mRNA and bin35.fa_assembly.RAST.CDS.119
   Rhea 19692; KEGG R02263; MetaNetX MNXR104043

5. L-fucose aldose-ketose-isomerase, EC 5.3.1.25, 5.3.1.3
   L-Fucose ⇌ L-Fuculose  (cytosol)
   Genes: bin35.fa_assembly.RAST.CDS.118
   KEGG R03163; MetaNetX MNXR107994

6. L-Rhamnose ketol-isomerase, EC 5.3.1.14
   L-Rhamnose ⇌ L-Rhamnulose  (cytosol)
   Genes: bin35.fa_assembly.RAST.CDS.826
   KEGG R02437; MetaNetX MNXR138794

7. ATP:L-rhamnulose 1-phosphotransferase, EC 2.7.1.5
   ATP + L-Rhamnulose → ADP + H+ + L-Rhamnulose 1-phosphate  (cytosol)
   Genes: bin35.fa_assembly.RAST.CDS.120 and bin35.fa_assembly.RAST.CDS.120_mRNA
   Rhea 20120; KEGG R03014; MetaNetX MNXR104039

8. L-Rhamnose ketol-isomerase, EC 5.3.1.14
   beta-L-Rhamnose ⇌ L-Rhamnulose  (cytosol)
   Genes: bin35.fa_assembly.RAST.CDS.826
   Rhea 23163; KEGG R02437; MetaNetX MNXR140146

9. L-Rhamnose ketol-isomerase, EC 5.3.1.14
   alpha-L-Rhamnose ⇌ L-Rhamnulose  (cytosol)
   Genes: bin35.fa_assembly.RAST.CDS.826
   KEGG R02437

10. D-Mannose 6-phosphate 1,6-phosphomutase, EC 5.4.2.8
   D-mannose-6-phosphate ⇌ D-Mannose1-phosphate  (cytosol)
   Genes: bin35.fa_assembly.RAST.CDS.1467 and bin35.fa_assembly.RAST.CDS.1467_mRNA
   Rhea 11143; KEGG R01818; MetaNetX MNXR101729, MNXR138640

Genes: bin35.fa_assembly.RAST.CDS.1145, bin35.fa_assembly.RAST.CDS.1145_mRNA, bin35.fa_assembly.RAST.CDS.120, bin35.fa_assembly.RAST.CDS.120_mRNA, bin35.fa_assembly.RAST.CDS.814, bin35.fa_assembly.RAST.CDS.1944_mRNA, bin35.fa_assembly.RAST.CDS.814_mRNA, bin35.fa_assembly.RAST.CDS.1944, bin35.fa_assembly.RAST.CDS.1144_mRNA, bin35.fa_assembly.RAST.CDS.1143, bin35.fa_assembly.RAST.CDS.1144, bin35.fa_assembly.RAST.CDS.1143_mRNA, bin35.fa_assembly.RAST.CDS.118, bin35.fa_assembly.RAST.CDS.826, bin35.fa_assembly.RAST.CDS.119_mRNA, bin35.fa_assembly.RAST.CDS.119, bin35.fa_assembly.RAST.CDS.1467, bin35.fa_assembly.RAST.CDS.1467_mRNA

Subsystem: Fructose and mannose metabolism